A KEGG organism pathway
Organism: Bibersteinia trehalosi USDA-ARS-USMARC-190 (Prokaryotes > Bacteria > other Gammaproteobacteria > Bibersteinia) (part 3 of 6)
Derived from the reference map by orthology, which does not show that the pathway is active here.

[Reaction sequence 29]
Step 4: 3-Deoxy-D-manno-octulosonate <=> CMP-3-deoxy-D-manno-octulosonate. CTP + 3-Deoxy-D-manno-octulosonate <=> Diphosphate + CMP-3-deoxy-D-manno-octulosonate (R03351, EC 2.7.7.38). Catalysed by 3-deoxy-manno-octulosonate cytidylyltransferase (CMP-KDO synthetase): F544_7150.

[Reaction sequence 30]
Step 1: 3-Methyl-2-oxobutanoic acid + Acetyl-CoA <=> alpha-Isopropylmalate. alpha-Isopropylmalate + CoA <=> Acetyl-CoA + 3-Methyl-2-oxobutanoic acid + H2O (R01213, EC 2.3.3.13). Catalysed by 2-isopropylmalate synthase: F544_16540.
Step 2: alpha-Isopropylmalate => (2R,3S)-3-Isopropylmalate. alpha-Isopropylmalate <=> 2-Isopropylmaleate + H2O (R03968, EC 4.2.1.33). Catalysed by 3-isopropylmalate/(R)-2-methylmalate dehydratase large subunit: F544_9310; 3-isopropylmalate/(R)-2-methylmalate dehydratase small subunit: F544_9300. Then: (2R,3S)-3-Isopropylmalate <=> 2-Isopropylmaleate + H2O (R04001, EC 4.2.1.33). Catalysed by 3-isopropylmalate/(R)-2-methylmalate dehydratase large subunit: F544_9310; 3-isopropylmalate/(R)-2-methylmalate dehydratase small subunit: F544_9300.
Step 3: (2R,3S)-3-Isopropylmalate <=> 4-Methyl-2-oxopentanoate. (2R,3S)-3-Isopropylmalate + NAD+ <=> (2S)-2-Isopropyl-3-oxosuccinate + NADH + H+ (R04426, EC 1.1.1.85). Catalysed by 3-isopropylmalate dehydrogenase: F544_10660. Then: 4-Methyl-2-oxopentanoate + CO2 <=> (2S)-2-Isopropyl-3-oxosuccinate (R01652). Non-enzymatic.

[Reaction sequence 31 (genes listed for only part of it)]
Step 1: Acetyl-CoA <=> Malonyl-CoA. ATP + Acetyl-CoA + HCO3- <=> ADP + Orthophosphate + Malonyl-CoA (R00742, EC 6.4.1.2). Catalysed by acetyl-CoA carboxylase, biotin carboxylase subunit: F544_4820; acetyl-CoA carboxylase carboxyl transferase subunit alpha: F544_21790; acetyl-CoA carboxylase carboxyl transferase subunit beta: F544_10410; acetyl-CoA carboxylase biotin carboxyl carrier protein: F544_3180, F544_4810.
Step 2: Malonyl-CoA <=> Malonyl-[acyl-carrier protein]. Malonyl-CoA + Acyl-carrier protein <=> CoA + Malonyl-[acyl-carrier protein] (R01626, EC 2.3.1.39). Catalysed by [acyl-carrier-protein] S-malonyltransferase: F544_4290.
Step 3: From the substrate of step 1: Acetyl-CoA <=> Acetyl-[acyl-carrier protein]. Reaction R01624. No gene is listed for this step.
Step 4: Acetyl-[acyl-carrier protein] + Malonyl-[acyl-carrier protein] <=> Acetoacetyl-[acp]. Reaction R04355 (F544_19020, F544_22530, F544_22490), as in step 1 of reaction sequence 1.
  Alternative to steps 3-4: Acetyl-CoA + Malonyl-[acyl-carrier protein] <=> Acetoacetyl-[acp]. Acetyl-CoA + Malonyl-[acyl-carrier protein] <=> Acetoacetyl-[acp] + CoA + CO2 (R10707, EC 2.3.1.180). Catalysed by 3-oxoacyl-[acyl-carrier-protein] synthase III: F544_18960.

[Reaction sequence 32]
Step 1: D-Glucose 1-phosphate <=> dTDP-glucose. dTTP + D-Glucose 1-phosphate <=> Diphosphate + dTDP-glucose (R02328, EC 2.7.7.24). Catalysed by glucose-1-phosphate thymidylyltransferase: F544_19150.
Step 2: dTDP-glucose <=> dTDP-4-oxo-6-deoxy-D-glucose. dTDP-glucose <=> dTDP-4-oxo-6-deoxy-D-glucose + H2O (R06513, EC 4.2.1.46). Catalysed by dTDP-glucose 4,6-dehydratase: F544_19160.
Step 3: dTDP-4-oxo-6-deoxy-D-glucose <=> dTDP-4-dehydro-beta-L-rhamnose (R06514, EC 5.1.3.13). Catalysed by dTDP-4-dehydrorhamnose 3,5-epimerase: F544_19130.
Step 4: dTDP-4-dehydro-beta-L-rhamnose <=> dTDP-L-rhamnose. dTDP-L-rhamnose + NADP+ <=> dTDP-4-dehydro-beta-L-rhamnose + NADPH + H+ (R02777, EC 1.1.1.133). Catalysed by dTDP-4-dehydrorhamnose reductase: F544_19140.

[Reaction sequence 33 (genes listed for only part of it)]
Step 1: D-Glucose 1-phosphate <=> UDP-glucose. UTP + D-Glucose 1-phosphate <=> Diphosphate + UDP-glucose (R00289, EC 2.7.7.9). Catalysed by UTP--glucose-1-phosphate uridylyltransferase: F544_11680.
Step 2: UDP-glucose <=> Amylose. Reaction R00292. No gene is listed for this step.
Step 3: From the substrate of step 1: D-Glucose 1-phosphate <=> ADP-glucose. ATP + D-Glucose 1-phosphate <=> Diphosphate + ADP-glucose (R00948, EC 2.7.7.27). Catalysed by glucose-1-phosphate adenylyltransferase: F544_12690.
Step 4: ADP-glucose <=> Amylose. ADP-glucose + Amylose <=> ADP + Amylose (R02421, EC 2.4.1.21). Catalysed by starch synthase: F544_12700.
Step 5: Amylose <=> Starch (R02110, EC 2.4.1.18). Catalysed by 1,4-alpha-glucan branching enzyme: F544_12670.

[Reaction sequence 34]
Step 1: Octanoyl-[acp] <=> [Lipoyl-carrier protein E2]-N6-octanoyl-L-lysine. Octanoyl-[acp] + Lipoyl-carrier protein E2 <=> [Lipoyl-carrier protein E2]-N6-octanoyl-L-lysine + Acyl-carrier protein (R12427, EC 2.3.1.181). Catalysed by lipoyl(octanoyl) transferase: F544_23050.
Step 2: [Lipoyl-carrier protein E2]-N6-octanoyl-L-lysine <=> Enzyme N6-(dihydrolipoyl)lysine. [Lipoyl-carrier protein E2]-N6-octanoyl-L-lysine + [Fe-S] cluster scaffold protein carrying a [4Fe-4S]2+ cluster + 2 S-Adenosyl-L-methionine + 2 Reduced [2Fe-2S] ferredoxin + 8 H+ <=> Enzyme N6-(dihydrolipoyl)lysine + [Fe-S] cluster scaffold protein + 2 Hydrogen sulfide + 4 Fe2+ + 2 L-Methionine + 2 5'-Deoxyadenosine + 2 Oxidized [2Fe-2S] ferredoxin (R12423, EC 2.8.1.8). Catalysed by lipoyl synthase: F544_23040.
Step 3: From the substrate of step 1: Octanoyl-[acp] <=> [Glycine cleavage system H]-N6-octanoyl-L-lysine. Octanoyl-[acp] + Glycine cleavage system H <=> [Glycine cleavage system H]-N6-octanoyl-L-lysine + Acyl-carrier protein (R12428, EC 2.3.1.181). Catalysed by lipoyl(octanoyl) transferase: F544_23050.
Step 4: [Glycine cleavage system H]-N6-octanoyl-L-lysine <=> Dihydrolipoylprotein. [Glycine cleavage system H]-N6-octanoyl-L-lysine + [Fe-S] cluster scaffold protein carrying a [4Fe-4S]2+ cluster + 2 S-Adenosyl-L-methionine + 2 Reduced [2Fe-2S] ferredoxin + 8 H+ <=> Dihydrolipoylprotein + [Fe-S] cluster scaffold protein + 2 Hydrogen sulfide + 4 Fe2+ + 2 L-Methionine + 2 5'-Deoxyadenosine + 2 Oxidized [2Fe-2S] ferredoxin (R12424, EC 2.8.1.8). Catalysed by lipoyl synthase: F544_23040.

[Reaction sequence 35]
Step 1: 5-(2-Hydroxyethyl)-4-methylthiazole <=> 4-Methyl-5-(2-phosphooxyethyl)thiazole. ATP + 5-(2-Hydroxyethyl)-4-methylthiazole <=> ADP + 4-Methyl-5-(2-phosphooxyethyl)thiazole (R04448, EC 2.7.1.50). Catalysed by hydroxyethylthiazole kinase: F544_10980.
Step 2: New starting compound: 4-Amino-5-hydroxymethyl-2-methylpyrimidine <=> 4-Amino-2-methyl-5-(phosphooxymethyl)pyrimidine. ATP + 4-Amino-5-hydroxymethyl-2-methylpyrimidine <=> ADP + 4-Amino-2-methyl-5-(phosphooxymethyl)pyrimidine (R03471, EC 2.7.1.49). Catalysed by hydroxymethylpyrimidine/phosphomethylpyrimidine kinase: F544_10970.
Step 3: 4-Amino-2-methyl-5-(phosphooxymethyl)pyrimidine <=> 4-Amino-5-hydroxymethyl-2-methylpyrimidine diphosphate. ATP + 4-Amino-2-methyl-5-(phosphooxymethyl)pyrimidine <=> ADP + 4-Amino-5-hydroxymethyl-2-methylpyrimidine diphosphate (R04509, EC 2.7.4.7). Catalysed by hydroxymethylpyrimidine/phosphomethylpyrimidine kinase: F544_10970.
Step 4: 4-Amino-5-hydroxymethyl-2-methylpyrimidine diphosphate + 4-Methyl-5-(2-phosphooxyethyl)thiazole <=> Thiamin monophosphate. 4-Amino-5-hydroxymethyl-2-methylpyrimidine diphosphate + 4-Methyl-5-(2-phosphooxyethyl)thiazole <=> Diphosphate + Thiamin monophosphate (R03223, EC 2.5.1.3). Catalysed by thiamine-phosphate pyrophosphorylase: F544_10960.

[Reaction sequence 36]
Step 1: D-Glucose 1-phosphate <=> dTDP-glucose. Reaction R02328 (F544_19150), as in step 1 of reaction sequence 32.
Step 2: dTDP-glucose <=> dTDP-4-oxo-6-deoxy-D-glucose. Reaction R06513 (F544_19160), as in step 2 of reaction sequence 32.
Step 3: dTDP-4-oxo-6-deoxy-D-glucose <=> dTDP-4-amino-4,6-dideoxy-D-galactose. dTDP-4-amino-4,6-dideoxy-D-galactose + 2-Oxoglutarate <=> dTDP-4-oxo-6-deoxy-D-glucose + L-Glutamate (R04438, EC 2.6.1.59). Catalysed by dTDP-4-amino-4,6-dideoxygalactose transaminase: F544_3930.
Step 4: dTDP-4-amino-4,6-dideoxy-D-galactose <=> dTDP-4-acetamido-4,6-dideoxy-alpha-D-galactose. Acetyl-CoA + dTDP-4-amino-4,6-dideoxy-D-galactose <=> CoA + dTDP-4-acetamido-4,6-dideoxy-alpha-D-galactose (R10142, EC 2.3.1.210). Catalysed by dTDP-4-amino-4,6-dideoxy-D-galactose acyltransferase: F544_19780.

[Reaction sequence 37]
Step 1: 3-Phospho-D-glycerate <=> 3-Phosphonooxypyruvate. 3-Phospho-D-glycerate + NAD+ <=> 3-Phosphonooxypyruvate + NADH + H+ (R01513, EC 1.1.1.95). Catalysed by D-3-phosphoglycerate dehydrogenase / 2-oxoglutarate reductase: F544_4220.
Step 2: 3-Phosphonooxypyruvate <=> O-Phospho-L-serine. O-Phospho-L-serine + 2-Oxoglutarate <=> 3-Phosphonooxypyruvate + L-Glutamate (R04173, EC 2.6.1.52). Catalysed by phosphoserine aminotransferase: F544_11410.
Step 3: O-Phospho-L-serine <=> L-Serine. O-Phospho-L-serine + H2O <=> L-Serine + Orthophosphate (R00582, EC 3.1.3.3). Catalysed by phosphoserine phosphatase: F544_18400.

[Reaction sequence 38]
Step 1: L-Glutamate <=> L-Glutamyl 5-phosphate. ATP + L-Glutamate <=> ADP + L-Glutamyl 5-phosphate (R00239, EC 2.7.2.11). Catalysed by glutamate 5-kinase: F544_11970.
Step 2: L-Glutamyl 5-phosphate <=> L-Glutamate 5-semialdehyde. L-Glutamate 5-semialdehyde + Orthophosphate + NADP+ <=> L-Glutamyl 5-phosphate + NADPH + H+ (R03313, EC 1.2.1.41). Catalysed by glutamate-5-semialdehyde dehydrogenase: F544_2320.
Step 3: L-Glutamate 5-semialdehyde <=> (S)-1-Pyrroline-5-carboxylate. L-Glutamate 5-semialdehyde <=> (S)-1-Pyrroline-5-carboxylate + H2O (R03314). Non-enzymatic.
Step 4: (S)-1-Pyrroline-5-carboxylate <=> L-Proline. L-Proline + NADP+ <=> (S)-1-Pyrroline-5-carboxylate + NADPH + H+ (R01251, EC 1.5.1.2). Catalysed by pyrroline-5-carboxylate reductase: F544_12520.

[Reaction sequence 39]
Step 1: Phosphatidate <=> CDP-diacylglycerol. CTP + Phosphatidate <=> Diphosphate + CDP-diacylglycerol (R01799, EC 2.7.7.41). Catalysed by phosphatidate cytidylyltransferase: F544_14940.
Step 2: CDP-diacylglycerol <=> Phosphatidylserine. CDP-diacylglycerol + L-Serine <=> CMP + Phosphatidylserine (R01800, EC 2.7.8.8). Catalysed by CDP-diacylglycerol---serine O-phosphatidyltransferase: F544_6070.
Step 3: Phosphatidylserine <=> Phosphatidylethanolamine. Phosphatidylserine <=> Phosphatidylethanolamine + CO2 (R02055, EC 4.1.1.65). Catalysed by phosphatidylserine decarboxylase: F544_20450.

[Reaction sequence 40]
Step 1: Carbamoyl phosphate + L-Ornithine <=> L-Citrulline. Carbamoyl phosphate + L-Ornithine <=> Orthophosphate + L-Citrulline (R01398, EC 2.1.3.3). Catalysed by ornithine carbamoyltransferase: F544_12800.
Step 2: L-Citrulline + L-Aspartate <=> N-(L-Arginino)succinate. ATP + L-Citrulline + L-Aspartate <=> AMP + Diphosphate + N-(L-Arginino)succinate (R01954, EC 6.3.4.5). Catalysed by argininosuccinate synthase: F544_15030.
Step 3: N-(L-Arginino)succinate <=> L-Arginine + Fumarate. N-(L-Arginino)succinate <=> Fumarate + L-Arginine (R01086, EC 4.3.2.1). Catalysed by argininosuccinate lyase: F544_6170.

[Reaction sequence 41]
Step 1: L-Serine <=> O-Acetyl-L-serine. L-Serine + Acetyl-CoA <=> O-Acetyl-L-serine + CoA (R00586, EC 2.3.1.30). Catalysed by serine O-acetyltransferase: F544_5420.
Step 2: O-Acetyl-L-serine + Hydrogen sulfide <=> L-Cysteine. O-Acetyl-L-serine + Hydrogen sulfide <=> L-Cysteine + Acetate (R00897, EC 2.5.1.47). Catalysed by cysteine synthase: F544_4530.

[Reaction sequence 42]
Step 1: Acetyl-CoA <=> Acetyl phosphate. Acetyl-CoA + Orthophosphate <=> CoA + Acetyl phosphate (R00230, EC 2.3.1.8). Catalysed by phosphate acetyltransferase: F544_11550.
Step 2: Acetyl phosphate <=> Acetate. ATP + Acetate <=> ADP + Acetyl phosphate (R00315, EC 2.7.2.1). Catalysed by acetate kinase: F544_11560.

[Reaction sequence 43]
Step 1: L-Proline <=> (S)-1-Pyrroline-5-carboxylate. L-Proline + Quinone <=> (S)-1-Pyrroline-5-carboxylate + Hydroquinone (R01253, EC 1.5.5.2). Catalysed by RHH-type transcriptional regulator, proline utilization regulon repressor / proline dehydrogenase / delta 1-pyrroline-5-carboxylate dehydrogenase: F544_540.
Step 2: (S)-1-Pyrroline-5-carboxylate <=> L-Glutamate 5-semialdehyde. L-Glutamate 5-semialdehyde <=> (S)-1-Pyrroline-5-carboxylate + H2O (R03314). Non-enzymatic.
Step 3: L-Glutamate 5-semialdehyde <=> L-Glutamate. L-Glutamate 5-semialdehyde + NADP+ + H2O <=> L-Glutamate + NADPH + H+ (R13148, EC 1.2.1.88). Catalysed by RHH-type transcriptional regulator, proline utilization regulon repressor / proline dehydrogenase / delta 1-pyrroline-5-carboxylate dehydrogenase: F544_540.

[Reaction sequence 44]
Step 1: UDP-N-acetyl-alpha-D-glucosamine <=> UDP-N-acetyl-D-mannosamine (R00420, EC 5.1.3.14). Catalysed by UDP-N-acetylglucosamine 2-epimerase (non-hydrolysing): F544_19760.
Step 2: UDP-N-acetyl-D-mannosamine <=> UDP-N-acetyl-D-mannosaminouronate. UDP-N-acetyl-D-mannosamine + 2 NAD+ + H2O <=> UDP-N-acetyl-D-mannosaminouronate + 2 NADH + 2 H+ (R03317, EC 1.1.1.336). Catalysed by UDP-N-acetyl-D-mannosaminuronic acid dehydrogenase: F544_19770.

[Reaction sequence 45]
Step 1: UDP-glucose <=> UDP-alpha-D-galactose (R00291, EC 5.1.3.2). Catalysed by UDP-glucose 4-epimerase: F544_6450.
Step 2: UDP-alpha-D-galactose <=> UDP-alpha-D-galactofuranose (R00505, EC 5.4.99.9). Catalysed by UDP-galactopyranose mutase: F544_19080.

[Reaction sequence 46 (genes listed for only part of it)]
Step 1: Palmitoyl-CoA <=> trans-Hexadec-2-enoyl-CoA. Reaction R01279. No gene is listed for this step.
Step 2: trans-Hexadec-2-enoyl-CoA <=> (S)-3-Hydroxyhexadecanoyl-CoA. (S)-3-Hydroxyhexadecanoyl-CoA <=> trans-Hexadec-2-enoyl-CoA + H2O (R04738, EC 4.2.1.17). Catalysed by 3-hydroxyacyl-CoA dehydrogenase / enoyl-CoA hydratase / 3-hydroxybutyryl-CoA epimerase: F544_9940.
Step 3: (S)-3-Hydroxyhexadecanoyl-CoA <=> 3-Oxopalmitoyl-CoA. (S)-3-Hydroxyhexadecanoyl-CoA + NAD+ <=> 3-Oxopalmitoyl-CoA + NADH + H+ (R04737, EC 1.1.1.35). Catalysed by 3-hydroxyacyl-CoA dehydrogenase / enoyl-CoA hydratase / 3-hydroxybutyryl-CoA epimerase: F544_9940.
Step 4: 3-Oxopalmitoyl-CoA <=> Tetradecanoyl-CoA + Acetyl-CoA. Tetradecanoyl-CoA + Acetyl-CoA <=> CoA + 3-Oxopalmitoyl-CoA (R03991, EC 2.3.1.16). Catalysed by acetyl-CoA acyltransferase: F544_9930.
Step 5: Tetradecanoyl-CoA <=> trans-Tetradec-2-enoyl-CoA. Reaction R03990. No gene is listed for this step.
Step 6: trans-Tetradec-2-enoyl-CoA <=> (S)-3-Hydroxytetradecanoyl-CoA. (S)-3-Hydroxytetradecanoyl-CoA <=> trans-Tetradec-2-enoyl-CoA + H2O (R04740, EC 4.2.1.17). Catalysed by 3-hydroxyacyl-CoA dehydrogenase / enoyl-CoA hydratase / 3-hydroxybutyryl-CoA epimerase: F544_9940.
Step 7: (S)-3-Hydroxytetradecanoyl-CoA <=> 3-Oxotetradecanoyl-CoA. (S)-3-Hydroxytetradecanoyl-CoA + NAD+ <=> 3-Oxotetradecanoyl-CoA + NADH (R04739, EC 1.1.1.35). Catalysed by 3-hydroxyacyl-CoA dehydrogenase / enoyl-CoA hydratase / 3-hydroxybutyryl-CoA epimerase: F544_9940.
Step 8: 3-Oxotetradecanoyl-CoA <=> Lauroyl-CoA + Acetyl-CoA. Lauroyl-CoA + Acetyl-CoA <=> CoA + 3-Oxotetradecanoyl-CoA (R03858, EC 2.3.1.16). Catalysed by acetyl-CoA acyltransferase: F544_9930.
Step 9: Lauroyl-CoA <=> 2-trans-Dodecenoyl-CoA. Reaction R03857. No gene is listed for this step.
Step 10: 2-trans-Dodecenoyl-CoA <=> (S)-3-Hydroxydodecanoyl-CoA. (S)-3-Hydroxydodecanoyl-CoA <=> 2-trans-Dodecenoyl-CoA + H2O (R04170, EC 4.2.1.17). Catalysed by 3-hydroxyacyl-CoA dehydrogenase / enoyl-CoA hydratase / 3-hydroxybutyryl-CoA epimerase: F544_9940.
Step 11: (S)-3-Hydroxydodecanoyl-CoA <=> 3-Oxododecanoyl-CoA. (S)-3-Hydroxydodecanoyl-CoA + NAD+ <=> 3-Oxododecanoyl-CoA + NADH + H+ (R04741, EC 1.1.1.35). Catalysed by 3-hydroxyacyl-CoA dehydrogenase / enoyl-CoA hydratase / 3-hydroxybutyryl-CoA epimerase: F544_9940.
Step 12: 3-Oxododecanoyl-CoA <=> Decanoyl-CoA + Acetyl-CoA. Decanoyl-CoA + Acetyl-CoA <=> CoA + 3-Oxododecanoyl-CoA (R04742, EC 2.3.1.16). Catalysed by acetyl-CoA acyltransferase: F544_9930.
Step 13: Decanoyl-CoA <=> trans-Dec-2-enoyl-CoA. Reaction R04754. No gene is listed for this step.
Step 14: trans-Dec-2-enoyl-CoA <=> (S)-Hydroxydecanoyl-CoA. (S)-Hydroxydecanoyl-CoA <=> trans-Dec-2-enoyl-CoA + H2O (R04744, EC 4.2.1.17). Catalysed by 3-hydroxyacyl-CoA dehydrogenase / enoyl-CoA hydratase / 3-hydroxybutyryl-CoA epimerase: F544_9940.
Step 15: (S)-Hydroxydecanoyl-CoA <=> 3-Oxodecanoyl-CoA. Reaction R04743. No gene is listed for this step.
Step 16: 3-Oxodecanoyl-CoA <=> Octanoyl-CoA + Acetyl-CoA. Octanoyl-CoA + Acetyl-CoA <=> CoA + 3-Oxodecanoyl-CoA (R03778, EC 2.3.1.16). Catalysed by acetyl-CoA acyltransferase: F544_9930.
Step 17: Octanoyl-CoA <=> trans-Oct-2-enoyl-CoA. Reaction R03777. No gene is listed for this step.
Step 18: trans-Oct-2-enoyl-CoA <=> (S)-3-Hydroxyoctanoyl-CoA. (S)-3-Hydroxyoctanoyl-CoA <=> trans-Oct-2-enoyl-CoA + H2O (R04746, EC 4.2.1.17). Catalysed by 3-hydroxyacyl-CoA dehydrogenase / enoyl-CoA hydratase / 3-hydroxybutyryl-CoA epimerase: F544_9940.
Step 19: (S)-3-Hydroxyoctanoyl-CoA <=> 3-Oxooctanoyl-CoA. (S)-3-Hydroxyoctanoyl-CoA + NAD+ <=> 3-Oxooctanoyl-CoA + NADH + H+ (R04745, EC 1.1.1.35). Catalysed by 3-hydroxyacyl-CoA dehydrogenase / enoyl-CoA hydratase / 3-hydroxybutyryl-CoA epimerase: F544_9940.
Step 20: 3-Oxooctanoyl-CoA <=> Hexanoyl-CoA + Acetyl-CoA. Hexanoyl-CoA + Acetyl-CoA <=> CoA + 3-Oxooctanoyl-CoA (R04747, EC 2.3.1.16). Catalysed by acetyl-CoA acyltransferase: F544_9930.
Step 21: Hexanoyl-CoA <=> trans-Hex-2-enoyl-CoA. Reaction R04751. No gene is listed for this step.
Step 22: trans-Hex-2-enoyl-CoA <=> (S)-Hydroxyhexanoyl-CoA. (S)-Hydroxyhexanoyl-CoA <=> trans-Hex-2-enoyl-CoA + H2O (R04749, EC 4.2.1.17). Catalysed by 3-hydroxyacyl-CoA dehydrogenase / enoyl-CoA hydratase / 3-hydroxybutyryl-CoA epimerase: F544_9940.
Step 23: (S)-Hydroxyhexanoyl-CoA <=> 3-Oxohexanoyl-CoA. (S)-Hydroxyhexanoyl-CoA + NAD+ <=> 3-Oxohexanoyl-CoA + NADH + H+ (R04748, EC 1.1.1.35). Catalysed by 3-hydroxyacyl-CoA dehydrogenase / enoyl-CoA hydratase / 3-hydroxybutyryl-CoA epimerase: F544_9940.
Step 24: 3-Oxohexanoyl-CoA <=> Butanoyl-CoA + Acetyl-CoA. Acetyl-CoA + Butanoyl-CoA <=> CoA + 3-Oxohexanoyl-CoA (R01177, EC 2.3.1.16, 2.3.1.9). Catalysed by acetyl-CoA C-acetyltransferase: F544_8950; acetyl-CoA acyltransferase: F544_9930.
Step 25: Butanoyl-CoA <=> Crotonoyl-CoA. Reaction R01175. No gene is listed for this step.
Step 26: Crotonoyl-CoA <=> (S)-3-Hydroxybutanoyl-CoA. (S)-3-Hydroxybutanoyl-CoA <=> Crotonoyl-CoA + H2O (R03026, EC 4.2.1.17). Catalysed by 3-hydroxyacyl-CoA dehydrogenase / enoyl-CoA hydratase / 3-hydroxybutyryl-CoA epimerase: F544_9940.
Step 27: (S)-3-Hydroxybutanoyl-CoA <=> Acetoacetyl-CoA. (S)-3-Hydroxybutanoyl-CoA + NAD+ <=> Acetoacetyl-CoA + NADH + H+ (R01975, EC 1.1.1.35). Catalysed by 3-hydroxyacyl-CoA dehydrogenase / enoyl-CoA hydratase / 3-hydroxybutyryl-CoA epimerase: F544_9940.
Step 28: Acetoacetyl-CoA <=> Acetyl-CoA. 2 Acetyl-CoA <=> CoA + Acetoacetyl-CoA (R00238, EC 2.3.1.16, 2.3.1.9). Catalysed by acetyl-CoA C-acetyltransferase: F544_8950; acetyl-CoA acyltransferase: F544_9930.

[Reaction sequence 47 (genes listed for only part of it)]
Step 1: alpha-D-Glucose <=> alpha-D-Glucose 6-phosphate. Reaction R01786 or R02189 or R09085. No gene is listed for this step.
Step 2: alpha-D-Glucose 6-phosphate <=> D-Fructose 6-phosphate. Reaction R13199 (F544_17720), as in step 9 of reaction sequence 3.
Step 3: D-Fructose 6-phosphate <=> D-Fructose 1,6-bisphosphate. ATP + D-Fructose 6-phosphate <=> ADP + D-Fructose 1,6-bisphosphate (R00756, EC 2.7.1.11). Catalysed by 6-phosphofructokinase 1: F544_8400.
Step 4: D-Fructose 1,6-bisphosphate <=> Glycerone phosphate + D-Glyceraldehyde 3-phosphate. Reaction R01068 (F544_7980), as in step 7 of reaction sequence 15.
Step 5: Glycerone phosphate <=> D-Glyceraldehyde 3-phosphate. Reaction R01015 (F544_20340), as in step 6 of reaction sequence 15.
Step 6: D-Glyceraldehyde 3-phosphate <=> 3-Phospho-D-glyceroyl phosphate. Reaction R01061 (F544_13780), as in step 5 of reaction sequence 15.
Step 7: 3-Phospho-D-glyceroyl phosphate <=> 3-Phospho-D-glycerate. Reaction R01512 (F544_7970), as in step 4 of reaction sequence 15.
Step 8: 3-Phospho-D-glycerate <=> 2-Phospho-D-glycerate. Reaction R01518 (F544_9490), as in step 3 of reaction sequence 15.
Step 9: 2-Phospho-D-glycerate <=> Phosphoenolpyruvate. Reaction R00658 (F544_15190), as in step 2 of reaction sequence 15.
Step 10: Phosphoenolpyruvate <=> Pyruvate. ATP + Pyruvate <=> ADP + Phosphoenolpyruvate (R00200, EC 2.7.1.40). Catalysed by pyruvate kinase: F544_15580.

[Reaction sequence 48 (genes listed for only part of it)]
Step 1: GTP <=> 2,5-Diamino-6-(5-phospho-D-ribosylamino)pyrimidin-4(3H)-one. GTP + 4 H2O <=> Formate + 2,5-Diamino-6-(5-phospho-D-ribosylamino)pyrimidin-4(3H)-one + 2 Orthophosphate (R00425, EC 3.5.4.25). Catalysed by 3,4-dihydroxy 2-butanone 4-phosphate synthase / GTP cyclohydrolase II: F544_18220.
Step 2: 2,5-Diamino-6-(5-phospho-D-ribosylamino)pyrimidin-4(3H)-one <=> 5-Amino-6-(5'-phosphoribosylamino)uracil. 2,5-Diamino-6-(5-phospho-D-ribosylamino)pyrimidin-4(3H)-one + H2O <=> 5-Amino-6-(5'-phosphoribosylamino)uracil + Ammonia (R03459, EC 3.5.4.26). Catalysed by diaminohydroxyphosphoribosylaminopyrimidine deaminase / 5-amino-6-(5-phosphoribosylamino)uracil reductase: F544_18200.
Step 3: 5-Amino-6-(5'-phosphoribosylamino)uracil <=> 5-Amino-6-(5'-phospho-D-ribitylamino)uracil. 5-Amino-6-(5'-phospho-D-ribitylamino)uracil + NADP+ <=> 5-Amino-6-(5'-phosphoribosylamino)uracil + NADPH + H+ (R03458, EC 1.1.1.193). Catalysed by diaminohydroxyphosphoribosylaminopyrimidine deaminase / 5-amino-6-(5-phosphoribosylamino)uracil reductase: F544_18200.
Step 4: 5-Amino-6-(5'-phospho-D-ribitylamino)uracil <=> 5-Amino-6-(1-D-ribitylamino)uracil. Reaction R07280. No gene is listed for this step.
Step 5: New starting compound: D-Ribulose 5-phosphate <=> L-3,4-Dihydroxybutan-2-one 4-phosphate. D-Ribulose 5-phosphate <=> L-3,4-Dihydroxybutan-2-one 4-phosphate + Formate (R07281, EC 4.1.99.12). Catalysed by 3,4-dihydroxy 2-butanone 4-phosphate synthase / GTP cyclohydrolase II: F544_18220.
Step 6: 5-Amino-6-(1-D-ribitylamino)uracil + L-3,4-Dihydroxybutan-2-one 4-phosphate <=> 6,7-Dimethyl-8-(D-ribityl)lumazine. 5-Amino-6-(1-D-ribitylamino)uracil + L-3,4-Dihydroxybutan-2-one 4-phosphate <=> 6,7-Dimethyl-8-(D-ribityl)lumazine + 2 H2O + Orthophosphate (R04457, EC 2.5.1.78). Catalysed by 6,7-dimethyl-8-ribityllumazine synthase: F544_18240.
Step 7: 6,7-Dimethyl-8-(D-ribityl)lumazine <=> Riboflavin. 2 6,7-Dimethyl-8-(D-ribityl)lumazine <=> Riboflavin + 5-Amino-6-(1-D-ribitylamino)uracil (R00066, EC 2.5.1.9). Catalysed by riboflavin synthase: F544_18210.
Step 8: Riboflavin <=> FMN. ATP + Riboflavin <=> ADP + FMN (R00549, EC 2.7.1.26). Catalysed by riboflavin kinase / FMN adenylyltransferase: F544_6050.
Step 9: FMN <=> FAD. ATP + FMN <=> Diphosphate + FAD (R00161, EC 2.7.7.2). Catalysed by riboflavin kinase / FMN adenylyltransferase: F544_6050.

[Reaction sequence 49 (genes listed for only part of it)]
Step 1: D-Glyceraldehyde 3-phosphate + Pyruvate <=> 1-Deoxy-D-xylulose 5-phosphate. Pyruvate + D-Glyceraldehyde 3-phosphate <=> 1-Deoxy-D-xylulose 5-phosphate + CO2 (R05636, EC 2.2.1.7). Catalysed by 1-deoxy-D-xylulose-5-phosphate synthase: F544_7490.
Step 2: 1-Deoxy-D-xylulose 5-phosphate <=> 2-C-Methyl-D-erythritol 4-phosphate. 2-C-Methyl-D-erythritol 4-phosphate + NADP+ <=> 1-Deoxy-D-xylulose 5-phosphate + NADPH + H+ (R05688, EC 1.1.1.267). Catalysed by 1-deoxy-D-xylulose-5-phosphate reductoisomerase: F544_14350.
Step 3: 2-C-Methyl-D-erythritol 4-phosphate <=> 4-(Cytidine 5'-diphospho)-2-C-methyl-D-erythritol. 2-C-Methyl-D-erythritol 4-phosphate + CTP <=> 4-(Cytidine 5'-diphospho)-2-C-methyl-D-erythritol + Diphosphate (R05633, EC 2.7.7.60). Catalysed by 2-C-methyl-D-erythritol 4-phosphate cytidylyltransferase: F544_11800.
Step 4: 4-(Cytidine 5'-diphospho)-2-C-methyl-D-erythritol <=> 2-Phospho-4-(cytidine 5'-diphospho)-2-C-methyl-D-erythritol. 4-(Cytidine 5'-diphospho)-2-C-methyl-D-erythritol + ATP <=> 2-Phospho-4-(cytidine 5'-diphospho)-2-C-methyl-D-erythritol + ADP (R05634, EC 2.7.1.148). Catalysed by 4-diphosphocytidyl-2-C-methyl-D-erythritol kinase: F544_10340.
Step 5: 2-Phospho-4-(cytidine 5'-diphospho)-2-C-methyl-D-erythritol <=> 2-C-Methyl-D-erythritol 2,4-cyclodiphosphate. 2-Phospho-4-(cytidine 5'-diphospho)-2-C-methyl-D-erythritol <=> 2-C-Methyl-D-erythritol 2,4-cyclodiphosphate + CMP (R05637, EC 4.6.1.12). Catalysed by 2-C-methyl-D-erythritol 2,4-cyclodiphosphate synthase: F544_11810.
Step 6: 2-C-Methyl-D-erythritol 2,4-cyclodiphosphate <=> 1-Hydroxy-2-methyl-2-butenyl 4-diphosphate. 2-C-Methyl-D-erythritol 2,4-cyclodiphosphate + 2 Reduced ferredoxin <=> 1-Hydroxy-2-methyl-2-butenyl 4-diphosphate + H2O + 2 Oxidized ferredoxin (R08689, EC 1.17.7.1). Catalysed by (E)-4-hydroxy-3-methylbut-2-enyl-diphosphate synthase: F544_7870. Alternatively: 1-Hydroxy-2-methyl-2-butenyl 4-diphosphate + H2O + Oxidized flavodoxin <=> 2-C-Methyl-D-erythritol 2,4-cyclodiphosphate + Reduced flavodoxin (R10859, EC 1.17.7.3). Catalysed by (E)-4-hydroxy-3-methylbut-2-enyl-diphosphate synthase: F544_7870.
Step 7: 1-Hydroxy-2-methyl-2-butenyl 4-diphosphate <=> Isopentenyl diphosphate. 1-Hydroxy-2-methyl-2-butenyl 4-diphosphate + 2 Reduced ferredoxin + 2 H+ <=> Isopentenyl diphosphate + 2 Oxidized ferredoxin + H2O (R05884, EC 1.17.7.4). Catalysed by 4-hydroxy-3-methylbut-2-en-1-yl diphosphate reductase: F544_1470.
Step 8: Isopentenyl diphosphate <=> Dimethylallyl diphosphate. Reaction R01123. No gene is listed for this step.

[Reaction sequence 50 (genes listed for only part of it)]
Step 1: Malonyl-[acyl-carrier protein] <=> Malonyl-[acp] methyl ester. Reaction R09543. No gene is listed for this step.
Step 2: Malonyl-[acp] methyl ester <=> 3-Ketoglutaryl-[acp] methyl ester. Malonyl-[acp] methyl ester + Malonyl-[acyl-carrier protein] <=> 3-Ketoglutaryl-[acp] methyl ester + CO2 + Acyl-carrier protein (R10115, EC 2.3.1.179, 2.3.1.41). Catalysed by 3-oxoacyl-[acyl-carrier-protein] synthase I: F544_19020, F544_22530; 3-oxoacyl-[acyl-carrier-protein] synthase II: F544_22490.
Step 3: 3-Ketoglutaryl-[acp] methyl ester <=> 3-Hydroxyglutaryl-[acp] methyl ester. 3-Ketoglutaryl-[acp] methyl ester + NADPH + H+ <=> 3-Hydroxyglutaryl-[acp] methyl ester + NADP+ (R10116, EC 1.1.1.100). Catalysed by 3-oxoacyl-[acyl-carrier protein] reductase: F544_22500, F544_4300.
Step 4: 3-Hydroxyglutaryl-[acp] methyl ester <=> Enoylglutaryl-[acp] methyl ester. 3-Hydroxyglutaryl-[acp] methyl ester <=> Enoylglutaryl-[acp] methyl ester + H2O (R10117, EC 4.2.1.59). Catalysed by 3-hydroxyacyl-[acyl-carrier-protein] dehydratase: F544_14890.
Step 5: Enoylglutaryl-[acp] methyl ester <=> Glutaryl-[acp] methyl ester. Enoylglutaryl-[acp] methyl ester + NADPH + H+ <=> Glutaryl-[acp] methyl ester + NADP+ (R10118, EC 1.3.1.10). Catalysed by enoyl-[acyl-carrier protein] reductase I: F544_11270.
Step 6: Glutaryl-[acp] methyl ester <=> 3-Ketopimeloyl-[acp] methyl ester. Glutaryl-[acp] methyl ester + Malonyl-[acyl-carrier protein] <=> 3-Ketopimeloyl-[acp] methyl ester + CO2 + Acyl-carrier protein (R10119, EC 2.3.1.179, 2.3.1.41). Catalysed by 3-oxoacyl-[acyl-carrier-protein] synthase I: F544_19020, F544_22530; 3-oxoacyl-[acyl-carrier-protein] synthase II: F544_22490.
Step 7: 3-Ketopimeloyl-[acp] methyl ester <=> 3-Hydroxypimeloyl-[acp] methyl ester. 3-Ketopimeloyl-[acp] methyl ester + NADPH + H+ <=> 3-Hydroxypimeloyl-[acp] methyl ester + NADP+ (R10120, EC 1.1.1.100). Catalysed by 3-oxoacyl-[acyl-carrier protein] reductase: F544_22500, F544_4300.
Step 8: 3-Hydroxypimeloyl-[acp] methyl ester <=> Enoylpimeloyl-[acp] methyl ester. 3-Hydroxypimeloyl-[acp] methyl ester <=> Enoylpimeloyl-[acp] methyl ester + H2O (R10121, EC 4.2.1.59). Catalysed by 3-hydroxyacyl-[acyl-carrier-protein] dehydratase: F544_14890.
Step 9: Enoylpimeloyl-[acp] methyl ester <=> Pimeloyl-[acyl-carrier protein] methyl ester. Enoylpimeloyl-[acp] methyl ester + NADPH + H+ <=> Pimeloyl-[acyl-carrier protein] methyl ester + NADP+ (R10122, EC 1.3.1.10). Catalysed by enoyl-[acyl-carrier protein] reductase I: F544_11270.
Step 10: Pimeloyl-[acyl-carrier protein] methyl ester <=> Pimeloyl-[acyl-carrier protein]. Reaction R09725. No gene is listed for this step.

[Reaction sequence 51 (genes listed for only part of it)]
Step 1: Glycine <=> L-Serine. 5,10-Methylenetetrahydrofolate + Glycine + H2O <=> Tetrahydrofolate + L-Serine (R00945, EC 2.1.2.1). Catalysed by glycine hydroxymethyltransferase: F544_12790.
Step 2: L-Serine <=> Hydroxypyruvate. Reaction R00588. No gene is listed for this step.
Step 3: Hydroxypyruvate <=> D-Glycerate. D-Glycerate + NAD+ <=> Hydroxypyruvate + NADH + H+ (R01388, EC 1.1.1.29). Catalysed by glycerate dehydrogenase: F544_16710.
Step 4: D-Glycerate <=> 2-Phospho-D-glycerate. D-Glycerate + ATP <=> 2-Phospho-D-glycerate + ADP (R08572, EC 2.7.1.165). Catalysed by glycerate 2-kinase: F544_3400.
Step 5: 2-Phospho-D-glycerate <=> Phosphoenolpyruvate. Reaction R00658 (F544_15190), as in step 2 of reaction sequence 15.
Step 6: Phosphoenolpyruvate <=> Oxaloacetate. Orthophosphate + Oxaloacetate <=> H2O + Phosphoenolpyruvate + CO2 (R00345, EC 4.1.1.31). Catalysed by phosphoenolpyruvate carboxylase: F544_13710.
Step 7: Oxaloacetate <=> (S)-Malate. Reaction R00342 (F544_7050), as in step 10 of reaction sequence 4.
Step 8: (S)-Malate <=> L-Malyl-CoA. Reaction R01256. No gene is listed for this step.
Step 9: L-Malyl-CoA <=> Glyoxylate. Reaction R00473. No gene is listed for this step.
Step 10: Glyoxylate <=> Glycine. Reaction R00588. No gene is listed for this step.

[Reaction sequence 52 (genes listed for only part of it)]
Step 1: L-Glutamine <=> Carbamoyl phosphate. 2 ATP + L-Glutamine + HCO3- + H2O <=> 2 ADP + Orthophosphate + L-Glutamate + Carbamoyl phosphate (R00575, EC 6.3.5.5). Catalysed by carbamoyl-phosphate synthase large subunit: F544_19380; carbamoyl-phosphate synthase small subunit: F544_19370.
Step 2: Carbamoyl phosphate <=> N-Carbamoyl-L-aspartate. Reaction R01397. No gene is listed for this step.
Step 3: N-Carbamoyl-L-aspartate <=> (S)-Dihydroorotate. Reaction R01993. No gene is listed for this step.
Step 4: (S)-Dihydroorotate <=> Orotate. (S)-Dihydroorotate + Fumarate <=> Orotate + Succinate (R01867, EC 1.3.98.1). Catalysed by dihydroorotate dehydrogenase (fumarate): F544_17520. Alternatively: (S)-Dihydroorotate + Quinone <=> Orotate + Hydroquinone (R01868, EC 1.3.5.2). Catalysed by dihydroorotate dehydrogenase: F544_10320.
Step 5: Orotate + 5-Phospho-alpha-D-ribose 1-diphosphate <=> Orotidine 5'-phosphate. Orotidine 5'-phosphate + Diphosphate <=> Orotate + 5-Phospho-alpha-D-ribose 1-diphosphate (R01870, EC 2.4.2.10). Catalysed by orotate phosphoribosyltransferase: F544_16890.
Step 6: Orotidine 5'-phosphate <=> UMP. Orotidine 5'-phosphate <=> UMP + CO2 (R00965, EC 4.1.1.23). Catalysed by orotidine-5'-phosphate decarboxylase: F544_11610.

[Reaction sequence 53 (genes listed for only part of it)]
Step 1: AMP <=> IMP. Reaction R00181. No gene is listed for this step.
Step 2: IMP <=> Inosine. IMP + H2O <=> Inosine + Orthophosphate (R01126, EC 3.1.3.5). Catalysed by 5'/3'-nucleotidase: F544_20360; 5'-nucleotidase / UDP-sugar diphosphatase: F544_12900.
Step 3: From the substrate of step 1: AMP <=> Adenosine. AMP + H2O <=> Adenosine + Orthophosphate (R00183, EC 3.1.3.5). Catalysed by 5'/3'-nucleotidase: F544_20360; 5'-nucleotidase / UDP-sugar diphosphatase: F544_12900.
Step 4: Adenosine <=> Inosine. Adenosine + H2O <=> Inosine + Ammonia (R01560, EC 3.5.4.4). Catalysed by purine-nucleoside/S-methyl-5'-thioadenosine phosphorylase / adenosine deaminase: F544_14670.
Step 5: Inosine <=> Hypoxanthine. Inosine + Orthophosphate <=> Hypoxanthine + alpha-D-Ribose 1-phosphate (R01863, EC 2.4.2.1). Catalysed by purine-nucleoside phosphorylase: F544_18840; purine-nucleoside/S-methyl-5'-thioadenosine phosphorylase / adenosine deaminase: F544_14670.
Step 6: Hypoxanthine <=> Xanthine. Reaction R01768 or R01769. No gene is listed for this step.

This pathway is Metabolic pathways - Bibersteinia trehalosi USDA-ARS-USMARC-190.
KEGG pathway btra01100
